One subsystem of KBase model GCF_000021865.1, a genome-scale metabolic model of Rhodobacter capsulatus SB 1003: 14 reactions and 12 genes.
The model file names no subsystems; reactions are grouped by the subsystem or pathway that their identifiers have in BiGG, VMH, KEGG or MetaCyc, so a group may be only a fragment of its pathway.

1. Nicotinamide ribonucleotide phosphohydrolase, EC 3.1.3.5
   H2O + Nicotinamide ribonucleotide -> Phosphate + N-Ribosylnicotinamide  (cytosol)
   Genes: RCAP_RS12960

2. N-Ribosylnicotinamide:orthophosphate ribosyltransferase, EC 2.4.2.1
   Phosphate + N-Ribosylnicotinamide <-> H+ + Nicotinamide + Ribose 1-phosphate  (cytosol)
   Genes: RCAP_RS15985

3. Nicotinamide amidohydrolase, EC 3.5.1.19, 3.5.1.4
   H2O + Nicotinamide -> NH3 + Niacin  (cytosol)
   Genes: pncA [RCAP_RS17155]

4. Nicotinate D-ribonucleoside:orthophosphate ribosyltransferase, EC 2.4.2.1
   Phosphate + Nicotinate D-ribonucleoside <-> H+ + Niacin + Ribose 1-phosphate  (cytosol)
   Genes: RCAP_RS15985

5. Nicotinate D-ribonucleotide:diphosphate phosphoribosyltransferase, EC 2.4.2.11
   PPi + Nicotinate ribonucleotide <-> PRPP + Niacin  (cytosol)
   Genes: pncB [RCAP_RS17160]

6. Nicotinate-nucleotide:pyrophosphate phosphoribosyltransferase (carboxylating), EC 2.4.2.19
   H+ + PRPP + Quinolinate -> CO2 + PPi + Nicotinate ribonucleotide  (cytosol)
   Genes: nadC [RCAP_RS00365]

7. Nicotinate D-ribonucleotide phosphohydrolase, EC 3.1.3.5
   H2O + Nicotinate ribonucleotide -> Phosphate + Nicotinate D-ribonucleoside  (cytosol)
   Genes: RCAP_RS12960

8. ATP:nicotinamide-nucleotide adenylyltransferase, EC 2.7.7.1, 2.7.7.18
   ATP + Nicotinate ribonucleotide <-> PPi + Deamido-NAD  (cytosol)
   Genes: RCAP_RS13015

9. Deamido-NAD+:L-glutamine amido-ligase (AMP-forming), EC 6.3.5.1
   H2O + ATP + L-Glutamine + Deamido-NAD -> NAD + PPi + AMP + L-Glutamate + 2 H+  (cytosol)
   Genes: RCAP_RS06750

10. deamido-NAD+:ammonia ligase (AMP-forming), EC 6.3.1.5, 6.3.5.1
   ATP + NH3 + Deamido-NAD -> NAD + PPi + AMP + 2 H+  (cytosol)
   Genes: RCAP_RS06750

11. NADPH:NAD+ oxidoreductase (B-specific), EC 1.6.1.1, 1.6.1.2, 1.6.1.3
   NAD + NADPH <-> NADH + NADP  (cytosol)
   Genes: RCAP_RS03590 or RCAP_RS03595

12. ATP:NAD+ 2'-phosphotransferase, EC 2.7.1.23
   ATP + NAD <-> NADP + ADP + H+  (cytosol)
   Genes: RCAP_RS02235

13. L-aspartate:oxygen oxidoreductase, EC 1.4.3.16
   O2 + L-Aspartate -> H2O2 + H+ + Iminoaspartate  (cytosol)
   Genes: RCAP_RS00360

14. glycerone phosphate:iminosuccinate alkyltransferase (cyclizing), EC 2.5.1.72
   Glycerone-phosphate + Iminoaspartate -> 2 H2O + Phosphate + Quinolinate  (cytosol)
   Genes: nadA [RCAP_RS00355]

Subsystem: Nicotinate and nicotinamide metabolism